One subsystem of iB21_1397 (pascalaldo/bigg_models_data), a genome-scale metabolic model of an organism or community that the file does not name: 191 reactions and 169 genes.
The model file names no subsystems; reactions are grouped by the subsystem or pathway that their identifiers have in BiGG, VMH, KEGG or MetaCyc, so a group may be only a fragment of its pathway.

reaction | equation | compartment | EC | gene rule | PMID
3-hydroxycinnamate hydroxylase | 3-hydroxycinnamic acid + H+ + NADH + O2 => 2,3-dihydroxicinnamic acid + H2O + NAD+ | cytosol | 1.14.13.127 | B21_00305 | -
2,3-dihydroxycinnamate 1,2-dioxygenase | 2,3-dihydroxicinnamic acid + O2 => H+ + 2-hydroxy-6-ketononatrienedioate | cytosol | 1.13.11.16 | B21_00306 | -
2-hydroxy-6-ketononotrienedioate hydrolase | H2O + 2-hydroxy-6-ketononatrienedioate => Fumarate + H+ + 2-Oxopent-4-enoate | cytosol | 3.7.1.14 | B21_00307 | -
2-oxopent-4-enoate hydratase | H2O + 2-Oxopent-4-enoate => 4-Hydroxy-2-oxopentanoate | cytosol | 4.2.1.80 | B21_00308 | -
4-hydroxy-2-oxopentanoate aldolase | 4-Hydroxy-2-oxopentanoate => Acetaldehyde + Pyruvate | cytosol | 4.1.2, 4.1.2.n4, 4.1.3.39 | B21_00310 | -
aldehyde dehydrogenase (acetaldehyde, NAD) | Acetaldehyde + H2O + NAD+ => Acetate + 2 H+ + NADH | cytosol | 1.2.1.3, 1.2.1.5 | B21_01288 | -
aldehyde dehydrogenase (acetaldehyde, NADP) | Acetaldehyde + H2O + NADP+ => Acetate + 2 H+ + NADPH | cytosol | 1.2.1.-, 1.2.1.4, 1.2.1.5 | B21_03394 | -
2-dehydro-3-deoxy-6-phosphogalactonate aldolase | 2-Dehydro-3-deoxy-D-galactonate 6-phosphate <=> Glyceraldehyde 3-phosphate + Pyruvate | cytosol | 4.1.2.21, 4.1.2.55 | B21_03520 | -
Tagatose-bisphosphate aldolase | D-Tagatose 1,6-biphosphate <=> Dihydroxyacetone phosphate + Glyceraldehyde 3-phosphate | cytosol | 4.1.2.40 | (B21_02948 and B21_02955) or (B21_01987 and B21_01988) | -
L-fuculose 1-phosphate aldolase | L-Fuculose 1-phosphate <=> Dihydroxyacetone phosphate + L-Lactaldehyde | cytosol | 4.1.2.17 | B21_02553 or fucA | -
glycerol-3-phosphate dehydrogenase (NADP) | Glycerol 3-phosphate + NADP+ <=> Dihydroxyacetone phosphate + H+ + NADPH | cytosol | 1.1.1.94 | B21_03417 | -
Rhamnulose-1-phosphate aldolase | L-Rhamnulose 1-phosphate <=> Dihydroxyacetone phosphate + L-Lactaldehyde | cytosol | 4.1.2.19 | B21_03737 | -
lactaldehyde dehydrogenase | H2O + L-Lactaldehyde + NAD+ => 2 H+ + L-Lactate + NADH | cytosol | 1.2.1.22 | B21_01382 | -
lacaldehyde reductase (S-propane-1,2-diol forming) | H+ + L-Lactaldehyde + NADH <=> (S)-Propane-1,2-diol + NAD+ | cytosol | 1.1.1.77 | B21_02606 | -
methylisocitrate lyase | methylisocitrate <=> Pyruvate + Succinate | cytosol | 4.1.3.30 | B21_00290 | -
Propanoyl-CoA: succinate CoA-transferase | Propanoyl-CoA + Succinate => Propionate (n-C3:0) + Succinyl-CoA | cytosol | 2.8.3.1 | B21_02714 | -
acetate-CoA ligase (ADP-forming) | ATP + CoA + Propionate (n-C3:0) => ADP + Phosphate + Propanoyl-CoA | cytosol | 6.2.1.13 | B21_03901 | -
2-methylcitrate synthase | H2O + Oxaloacetate + Propanoyl-CoA => 2-Methylcitrate + CoA + H+ | cytosol | 2.3.3.5 | B21_00291 | -
2-methylcitrate dehydratase | 2-Methylcitrate => cis-2-Methylaconitate + H2O | cytosol | 4.2.1.79 | B21_00292 | -
2-methylisocitrate dehydratase | cis-2-Methylaconitate + H2O <=> methylisocitrate | cytosol | 4.2.1.99 | B21_00116 | -
Phosphate acetyltransferase | Phosphate + Propanoyl-CoA => CoA + Propanoyl phosphate | cytosol | 2.3.1.222, 2.3.1.8 | B21_02182 | -
Propionate kinase | ADP + Propanoyl phosphate <=> ATP + Propionate (n-C3:0) | cytosol | 2.7.2.15 | B21_02933 | -
Methylmalonyl-CoA mutase | Succinyl-CoA => (S)-Methylmalonyl-CoA | cytosol | - | B21_02711 | -
Methylmalonyl-CoA decarboxylase | H+ + (S)-Methylmalonyl-CoA => CO2 + Propanoyl-CoA | cytosol | 4.1.1.41, 4.1.1.9 | B21_02713 | -
Methylmalonyl CoA mutase | Succinyl-CoA => R Methylmalonyl CoA | cytosol | 5.4.99.2 | B21_02711 | -
3-(3-hydroxy-phenyl)propionate hydroxylase | 3-(3-hydroxy-phenyl)propionate + H+ + NADH + O2 => 3-(2,3-Dihydroxyphenyl)propanoate + H2O + NAD+ | cytosol | 1.14.13.127 | B21_00305 | -
2,3-dihydroxypheylpropionate 1,2-dioxygenase | 3-(2,3-Dihydroxyphenyl)propanoate + O2 => H+ + 2-Hydroxy-6-oxonona-2,4-diene-1,9-dioate | cytosol | 1.13.11.16 | B21_00306 | -
2-hydroxy-6-ketonona-2,4-dienedioic acid hydrolase | H2O + 2-Hydroxy-6-oxonona-2,4-diene-1,9-dioate => H+ + 2-Oxopent-4-enoate + Succinate | cytosol | 3.7.1.14 | B21_00307 | -
arabinose-5-phosphate isomerase | D-Ribulose 5-phosphate <=> D-Arabinose 5-phosphate | cytosol | 5.3.1.13 | B21_03013 or B21_02523 | -
alpha-amylase | 1,4-alpha-D-glucan => Maltohexaose | cytosol | - | yedL | -
Amylomaltase (maltohexaose) | Maltose + Maltohexaose => D-Glucose + Maltoheptaose | cytosol | 2.4.1.25 | B21_03220 | -
D-glucose O-acetyltransferase | Acetyl-CoA + D-Glucose <=> 6-Acetyl-D-glucose + CoA | cytosol | 2.3.1.79 | B21_00415 | -
xylose isomerase | D-Glucose <=> D-Fructose | cytosol | 5.3.1.5 | B21_03368 | -
hexokinase (D-fructose:ATP) | ATP + D-Fructose => ADP + D-Fructose 6-phosphate + H+ | cytosol | 2.7.1.1, 2.7.1.4 | B21_00347 | -
Allulose 6-phosphate epimerase | Allulose 6-phosphate <=> D-Fructose 6-phosphate | cytosol | 5.1.3, 5.1.3.- | B21_03917 | -
D-fructose 6-phosphate phosphatase | D-Fructose 6-phosphate + H2O => D-Fructose + Phosphate | cytosol | - | B21_00806 | -
mannitol-1-phosphate 5-dehydrogenase | D-Mannitol 1-phosphate + NAD+ <=> D-Fructose 6-phosphate + H+ + NADH | cytosol | 1.1.1.17 | B21_03406 | -
mannose-6-phosphate isomerase | D-Mannose 6-phosphate <=> D-Fructose 6-phosphate | cytosol | 5.3.1.8 | B21_01572 | -
sorbitol-6-phosphate dehydrogenase | NAD+ + D-Sorbitol 6-phosphate <=> D-Fructose 6-phosphate + H+ + NADH | cytosol | 1.1.1.140 | B21_02520 | -
Maltodextrin glucosidase (maltoheptaose) | H2O + Maltoheptaose => D-Glucose + Maltohexaose | cytosol | 3.2.1.20 | B21_00355 | -
Maltodextrin glucosidase (maltohexaose) | H2O + Maltohexaose => D-Glucose + Maltopentaose | cytosol | 3.2.1.20 | B21_00355 | -
Amylomaltase (maltopentaose) | Maltose + Maltopentaose => D-Glucose + Maltohexaose | cytosol | 2.4.1.25 | B21_03220 | -
Maltodextrin phosphorylase (maltohexaose) | Maltohexaose + Phosphate <=> D-Glucose 1-phosphate + Maltopentaose | cytosol | 2.4.1.1 | B21_03221 | -
Maltodextrin phosphorylase (maltopentaose) | Maltopentaose + Phosphate <=> D-Glucose 1-phosphate + Maltotetraose | cytosol | 2.4.1.1 | B21_03221 | -
Maltodextrin phosphorylase (maltoheptaose) | Maltoheptaose + Phosphate <=> D-Glucose 1-phosphate + Maltohexaose | cytosol | 2.4.1.1 | B21_03221 | -
phosphoglucomutase | D-Glucose 1-phosphate <=> D-Glucose 6-phosphate | cytosol | 5.4.2.2, 5.4.2.5, 5.4.2.8 | B21_02510 or B21_00636 | -
Fructoselysine phosphate deglycase | fructoselysine Phosphate + H2O <=> D-Glucose 6-phosphate + L-Lysine | cytosol | - | B21_03174 | -
alpha,alpha-trehalose-phosphate synthase (UDP-forming) | D-Glucose 6-phosphate + UDPglucose => H+ + alpha,alpha'-Trehalose 6-phosphate + UDP | cytosol | 2.4.1.15 | B21_01854 | -
trehalose-6-phosphate hydrolase | H2O + alpha,alpha'-Trehalose 6-phosphate => D-Glucose 6-phosphate + D-Glucose | cytosol | 3.2.1.122, 3.2.1.93 | B21_04071 | -
trehalose-phosphatase | H2O + alpha,alpha'-Trehalose 6-phosphate => Phosphate + Trehalose | cytosol | 3.1.3.12 | B21_01855 | -
alpha,alpha-trehalase | H2O + Trehalose => 2 D-Glucose | cytosol | 3.2.1.28 | B21_03320 | -
Amylomaltase (maltotetraose) | Maltose + Maltotetraose => D-Glucose + Maltopentaose | cytosol | 2.4.1.25 | B21_03220 | -
Maltodextrin glucosidase (maltopentaose) | H2O + Maltopentaose => D-Glucose + Maltotetraose | cytosol | 3.2.1.20, 3.2.1.74 | B21_00355 | -
Maltodextrin glucosidase (maltotetraose) | H2O + Maltotetraose => D-Glucose + Maltotriose | cytosol | - | B21_00355 | -
Amylomaltase (maltotriose) | Maltose + Maltotriose => D-Glucose + Maltotetraose | cytosol | 2.4.1.25 | B21_03220 | -
Maltodextrin glucosidase (maltotriose) | H2O + Maltotriose => D-Glucose + Maltose | cytosol | 3.2.1.20 | B21_00355 | -
maltose O-acetyltransferase | Acetyl-CoA + Maltose <=> Acetyl-maltose + CoA | cytosol | 2.3.1.79 | B21_00415 | -
alpha-amylase (periplasm) | 1,4-alpha-D-glucan => Maltohexaose | periplasm | - | B21_03374 | -
Arbutin 6-phosphate glucohydrolase | Arbutin 6-phosphate + H2O => D-Glucose 6-phosphate + Hydroquinone | cytosol | 3.2.1.86 | B21_02696 | -
acetyl-CoA:acetoacetyl-CoA transferase | Acetoacetate + Acetyl-CoA => Acetoacetyl-CoA + Acetate | cytosol | 2.8.3.8, 2.8.3.9 | B21_02107 and B21_02108 | -
N-acetylmuramate 6-phosphate hydrolase | N-acetylmuramate 6-phosphate + H2O => N-Acetyl-D-glucosamine 6-phosphate + D-Lactate | cytosol | 4.2.1.126 | B21_02289 | -
N-acetylglucosamine-6-phosphate deacetylase | N-Acetyl-D-glucosamine 6-phosphate + H2O => Acetate + D-Glucosamine 6-phosphate | cytosol | 3.5.1.25 | B21_00625 | -
glucosamine-6-phosphate deaminase | D-Glucosamine 6-phosphate + H2O => D-Fructose 6-phosphate + Ammonium | cytosol | 3.5.99.6 | B21_00626 | -
N-acetylmannosamine 6-phosphate epimerase | N-Acetyl-D-mannosamine 6-phosphate <=> N-Acetyl-D-glucosamine 6-phosphate | cytosol | 5.1.3.9 | B21_03034 | -
N-Acetylneuraminate lyase | N-Acetylneuraminate => N-Acetyl-D-mannosamine + Pyruvate | cytosol | 4.1.3.3 | B21_03036 | -
N-acetyl-D-mannosamine kinase | N-Acetyl-D-mannosamine + ATP => N-Acetyl-D-mannosamine 6-phosphate + ADP + H+ | cytosol | 2.7.1.60 | B21_03033 | -
adenosine hydrolase | Adenosine + H2O => Adenine + D-Ribose | cytosol | 3.2.2.1, 3.2.2.7, 3.2.2.8 | B21_00033 | -
ribokinase | ATP + D-Ribose => ADP + H+ + alpha-D-Ribose 5-phosphate | cytosol | 2.7.1.15 | B21_03583 | -
phosphopentomutase | alpha-D-Ribose 1-phosphate <=> alpha-D-Ribose 5-phosphate | cytosol | 5.4.2, 5.4.2.2, 5.4.2.7 | B21_03184 or B21_04225 | -
ribose 5-phosphate phosphatase | H2O + alpha-D-Ribose 5-phosphate => Phosphate + D-Ribose | cytosol | - | B21_00806 | -
alcohol dehydrogenase (glycerol) | D-Glyceraldehyde + H+ + NADH <=> Glycerol + NAD+ | cytosol | 1.1.1.21, 1.1.1.72 | B21_00314 | -
Glycerol dehydrogenase | Glycerol + NAD+ => Dihydroxyacetone + H+ + NADH | cytosol | 1.1.1.6 | B21_03780 | -
Dihydroxyacetone phosphotransferase | Dihydroxyacetone + Phosphoenolpyruvate => Dihydroxyacetone phosphate + Pyruvate | cytosol | 2.7.1.121 | B21_01185 and B21_01184 and B21_01183 and B21_02276 and B21_02277 | -
glycerol kinase | ATP + Glycerol => ADP + Glycerol 3-phosphate + H+ | cytosol | 2.7.1.30 | B21_03760 | -
glycerol-3-phosphatase | Glycerol 3-phosphate + H2O => Glycerol + Phosphate | cytosol | 3.1.3.2, 3.1.3.21 | B21_00806 | -
aldehyde dehydrogenase (phenylacetaldehyde, NAD) | H2O + NAD+ + Phenylacetaldehyde <=> 2 H+ + NADH + Phenylacetic acid | cytosol | 1.2.1.39, 1.2.1.5 | B21_01370 | -
aldehyde dehydrogenase (propanal, NADP) | H2O + NADP+ + Propanal => 2 H+ + NADPH + Propionate (n-C3:0) | cytosol | - | B21_03394 | -
aldehyde dehydrogenase (butanal, NAD) | Butanal + H2O + NAD+ => Butyrate (n-C4:0) + 2 H+ + NADH | cytosol | - | - | -
Acetyl-CoA:butyrate-CoA transferase | Acetyl-CoA + Butyrate (n-C4:0) => Acetate + Butanoyl-CoA | cytosol | 2.8.3.8 | B21_02107 and B21_02108 | -
Allose kinase | D-Allose + ATP => ADP + D-Allose 6-phosphate + H+ | cytosol | 2.7.1.55 | B21_03916 | -
Allose 6-phosphate isomerase | D-Allose 6-phosphate <=> Allulose 6-phosphate | cytosol | 5.3.1.6 | B21_03922 | -
allantoate amidohydrolase | Allantoate + 2 H2O + 2 H+ => CO2 + 2 Ammonium + (-)-Ureidoglycolate | cytosol | 3.5.3.9 | B21_00471 | -
ureidoglycolate dehydrogenase | NAD+ + (-)-Ureidoglycolate => H+ + NADH + Oxalureate | cytosol | 1.1.1.154, 1.1.1.350 | B21_00472 | -
altronate hydrolase | D-Altronate => 2-Dehydro-3-deoxy-D-gluconate + H2O | cytosol | 4.2.1.7 | B21_02911 | -
2-dehydro-3-deoxygluconokinase | 2-Dehydro-3-deoxy-D-gluconate + ATP => 2-Dehydro-3-deoxy-D-gluconate 6-phosphate + ADP + H+ | cytosol | 2.7.1.178, 2.7.1.45 | B21_03327 | -
L-arabinose isomerase | L-Arabinose <=> L-Ribulose | cytosol | 5.3.1.4, 5.3.1.5 | B21_00063 | -
L-ribulokinase (L-ribulose) | ATP + L-Ribulose => ADP + H+ + L-Ribulose 5-phosphate | cytosol | 2.7.1.16 | B21_00064 | -
L-ribulose-phosphate 4-epimerase | L-Ribulose 5-phosphate <=> D-Xylulose 5-phosphate | cytosol | 5.1.3.4 | B21_04027 or B21_03386 or B21_00062 | -
L-ascorbate 6-phosphate lactonase | L-ascorbate-6-phosphate + H2O => 3-keto-L-gulonate-6-phosphate + H+ | cytosol | 3.1.1, 3.1.1.- | B21_04021 | -
3-keto-L-gulonate 6-phosphate decarboxylase | 3-keto-L-gulonate-6-phosphate + H+ => CO2 + L-Xylulose 5-phosphate | cytosol | 4.1.1.85 | B21_04025 or B21_03384 | -
L-xylulose 5-phosphate 3-epimerase | L-Xylulose 5-phosphate => L-Ribulose 5-phosphate | cytosol | 5.-.-.-, 5.1.3.22 | B21_04026 | -
Cinnamate dioxygenase | trans-Cinnamate + H+ + NADH + O2 => cis-3-(3-carboxyethenyl)-3,5-cyclohexadiene-1,2-diol + NAD+ | cytosol | 1.14.12.19 | B21_02394 and B21_02395 and B21_02396 and B21_02398 | -
2,3-dihydroxycinnamate dehydrogenase | cis-3-(3-carboxyethenyl)-3,5-cyclohexadiene-1,2-diol + NAD+ => 2,3-dihydroxicinnamic acid + H+ + NADH | cytosol | 1.3.1.87 | B21_02397 | -
Cytidine hydrolase | Cytidine + H2O => Cytosine + D-Ribose | cytosol | 3.2.2.3, 3.2.2.8 | B21_02050 or B21_00606 or B21_00033 | -
2,3-diaminopropionate amonnia lyase | 2,3-diaminopropionate + H2O => 2 Ammonium + Pyruvate | cytosol | 4.3.1.15 | B21_02666 | -
diacetylchitobiose-6-phosphate hydrolase | diacetylchitobiose-6-phosphate + H2O => N-Acetyl-D-glucosamine 6-phosphate + N-Acetyl-D-glucosamine | cytosol | - | B21_01691 | -
dihydropteridine reductase | 6,7-Dihydropteridine + 3 H+ + NADPH => NADP+ + 5,6,7,8-tetrahydropteridine | cytosol | 1.5.1.34 | B21_00528 | - Closed in the default model.
dihydropteridine reductase (NADH) | 6,7-Dihydropteridine + 3 H+ + NADH => NAD+ + 5,6,7,8-tetrahydropteridine | cytosol | 1.5.1.34 | B21_00528 | - Closed in the default model.
2,5-diketo-D-gluconate reductase | 2,5-diketo-D-gluconate + H+ + NADPH => 2-Dehydro-L-gulonate + NADP+ | cytosol | - | B21_00205 or B21_02835 | -
2-Dehydro-L-gulonate reductase to gluconate (NADH) | 2-Dehydro-L-gulonate + H+ + NADH => D-Gluconate + NAD+ | cytosol | - | B21_03354 | -
5-dehydro-D-gluconate reductase | 5-Dehydro-D-gluconate + H+ + NADPH <=> D-Gluconate + NADP+ | cytosol | 1.1.1, 1.1.1.69 | B21_04096 | -
gluconokinase | ATP + D-Gluconate => 6-Phospho-D-gluconate + ADP + H+ | cytosol | 2.7.1.12 | B21_04098 or B21_03241 | -
2-Dehydro-L-gulonate reductase to gluconate (NADPH) | 2-Dehydro-L-gulonate + H+ + NADPH => D-Gluconate + NADP+ | cytosol | - | B21_03354 | -
2-dehydro-L-gulonate reductase (NADH) | 2-Dehydro-L-gulonate + H+ + NADH => L-Idonate + NAD+ | cytosol | - | B21_03354 | -
L-idonate 5-dehydrogenase | 5-Dehydro-D-gluconate + H+ + NADH <=> L-Idonate + NAD+ | cytosol | 1.1.1.264, 1.1.1.366 | B21_04097 | -
2-dehydro-L-gulonate reductase (NADPH) | 2-Dehydro-L-gulonate + H+ + NADPH => L-Idonate + NADP+ | cytosol | - | B21_03354 | -
2,5-diketo-D-gluconate reductase (NADH) | 2,5-diketo-D-gluconate + H+ + NADH => 5-Dehydro-D-gluconate + NAD+ | cytosol | - | B21_03354 | -
L-indonate 5-dehydrogenase (NADP) | 5-Dehydro-D-gluconate + H+ + NADPH => L-Idonate + NADP+ | cytosol | 1.1.1.264 | B21_04097 | -
2,5-diketo-D-gluconate reductase (NADPH) | 2,5-diketo-D-gluconate + H+ + NADPH => 5-Dehydro-D-gluconate + NADP+ | cytosol | 1.1.1, 1.1.1.215 | B21_03354 | -
2,3 dioxo-L-gulonate reductase | 2,3-Dioxo-L-gulonate + H+ + NADH => 3-Dehydro-L-gulonate + NAD+ | cytosol | 1.1.1.130 | B21_03378 | -
3-keto-L-gulonate kinase | 3-Dehydro-L-gulonate + ATP => 3-keto-L-gulonate-6-phosphate + ADP + H+ | cytosol | 2.7.1.53 | B21_03383 | -
D(-)-tartrate dehydratase | D-tartrate => H2O + Oxaloacetate | cytosol | 4.2.1.81 | B21_01571 | -
L-fucose isomerase | L-Fucose <=> L-fuculose | cytosol | 5.3.1.3 | B21_02614 | -
L-fuculokinase | ATP + L-fuculose => ADP + L-Fuculose 1-phosphate + H+ | cytosol | 2.7.1.51 | B21_02615 | -
fructose-1-phosphate kinase | ATP + D-Fructose 1-phosphate => ADP + D-Fructose 1,6-bisphosphate + H+ | cytosol | 2.7.1.56 | B21_02056 | -
fructoselysine 3-epimerase | psicoselysine <=> fructoselysine | cytosol | - | B21_03175 | -
Fructoselysine Kinase | ATP + fructoselysine => ADP + fructoselysine Phosphate + H+ | cytosol | - | B21_03176 | -
glycerol-2-phosphate phosphatase | Glycerol 2-phosphate + H2O => Glycerol + Phosphate | cytosol | 3.1.3.19 | B21_02389 | -
glycerol 2-phosphate phosphatase (periplasmic) | Glycerol 2-phosphate + H2O => Glycerol + Phosphate | periplasm | 3.1.3.19 | B21_03887 | -
galactarate dehydratase | D-Galactarate => 5-Dehydro-4-deoxy-D-glucarate + H2O | cytosol | 4.2.1.42 | B21_02944 | -
5-dehydro-4-deoxyglucarate aldolase | 5-Dehydro-4-deoxy-D-glucarate => 2-Hydroxy-3-oxopropanoate + Pyruvate | cytosol | 4.1.2.20 | B21_02942 | -
hydroxypyruvate isomerase | Hydroxypyruvate <=> 2-Hydroxy-3-oxopropanoate | cytosol | 5.3.1.22 | B21_00463 | -
tartronate semialdehyde reductase | 2-Hydroxy-3-oxopropanoate + H+ + NADH <=> (R)-Glycerate + NAD+ | cytosol | 1.1.1, 1.1.1.60 | B21_00464 or B21_02941 | -
L-galactonate oxidoreductase | L-Galactonate + NAD+ => H+ + NADH + D-Tagaturonate | cytosol | 1.1.1. | B21_04201 | -
glucuronate isomerase (D-galacturonate) | D-Galacturonate <=> D-Tagaturonate | cytosol | 5.3.1.12 | B21_02912 | -
tagaturonate reductase | D-Altronate + NAD+ <=> H+ + NADH + D-Tagaturonate | cytosol | 1.1.1.58 | B21_01489 | -
galactonate dehydratase | D-Galactonate => 2-Dehydro-3-deoxy-D-galactonate + H2O | cytosol | 4.2.1.140, 4.2.1.6 | B21_03519 | -
2-dehydro-3-deoxygalactonokinase | 2-Dehydro-3-deoxy-D-galactonate + ATP => 2-Dehydro-3-deoxy-D-galactonate 6-phosphate + ADP + H+ | cytosol | 2.7.1.178, 2.7.1.58 | B21_03521 | -
aldose-1-epimerase | beta D-Galactose => D-Galactose | periplasm | 5.1.3.3 | zitB | -
a-galactosidase (melibiose) | H2O + Melibiose => D-Galactose + D-Glucose | cytosol | 3.2.1.22 | B21_03951 | -
galactokinase | ATP + D-Galactose <=> ADP + alpha-D-Galactose 1-phosphate + H+ | cytosol | 2.7.1.6 | B21_01940 | -
glucarate dehydratase | D-Glucarate => 5-Dehydro-4-deoxy-D-glucarate + H2O | cytosol | 4.2.1.40 | B21_02595 or B21_02594 | -
Galactitol-1-phosphate dehydrogenase | Galactitol 1-phosphate + NAD+ <=> H+ + NADH + D-Tagatose 6-phosphate | cytosol | 1.1.1.251, 1.1.1. | B21_01983 | -
Phosphofructokinase | ATP + D-Tagatose 6-phosphate => ADP + H+ + D-Tagatose 1,6-biphosphate | cytosol | 2.7.1.11, 2.7.1.144, 2.7.1.56 | B21_03750 | -
glucuronate isomerase (D-glucuronate) | D-Glucuronate <=> D-Fructuronate | cytosol | 5.3.1.12 | B21_02912 | -
Mannonate oxidoreductase | D-Mannonate + NAD+ <=> D-Fructuronate + H+ + NADH | cytosol | 1.1.1.57 | B21_04154 | -
Hydroxypyruvate reductase (NADH) | H+ + Hydroxypyruvate + NADH => (R)-Glycerate + NAD+ | cytosol | 1.1.1.26, 1.1.1.29, 1.1.1.81 | B21_01037 or B21_03354 | -
Hydroxypyruvate reductase (NADPH) | H+ + Hydroxypyruvate + NADPH => (R)-Glycerate + NADP+ | cytosol | 1.1.1, 1.1.1.79, 1.1.1.81 | B21_01037 or B21_03354 | -
Acetyl-CoA:hexanoate-CoA transferase | Acetyl-CoA + Hexanoate (n-C6:0) => Acetate + Hexanoyl-CoA (n-C6:0CoA) | cytosol | 2.8.3.8 | B21_02107 and B21_02108 | -
b-galactosidase | H2O + Lactose => D-Galactose + D-Glucose | cytosol | 3.2.1.108, 3.2.1.23 | B21_00302 | -
b-galactosidase | H2O + Lactose => D-Galactose + D-Glucose | periplasm | 3.2.1.108, 3.2.1.23 | B21_02020 | -
Lyxose isomerase | L-Lyxose => L-Xylulose | cytosol | 5.3.1.- | B21_03738 | -
L-xylulokinase | ATP + L-Xylulose => ADP + H+ + L-Xylulose 5-phosphate | cytosol | 2.7.1.53 | B21_00064 or B21_03383 | -
malate decarboxylating oxidoreductase (decarboxylating) | D-Malate + NAD+ => CO2 + NADH + Pyruvate | cytosol | 1.1.1.83 | B21_01758 | -
2-O-alpha-mannosyl-6-phosphate-D-glycerate hydrolase | H2O + 2(alpha-D-Mannosyl-6-phosphate)-D-glycerate => (R)-Glycerate + D-Mannose 6-phosphate | cytosol | 3.2.1.170 | B21_00680 | -
mannose 6-phosphate phosphatase | H2O + D-Mannose 6-phosphate => D-Mannose + Phosphate | cytosol | - | B21_00806 | -
hexokinase (D-mannose:ATP) | ATP + D-Mannose => ADP + H+ + D-Mannose 6-phosphate | cytosol | 2.7.1.1, 2.7.1.7 | - | -
phosphomannomutase | D-Mannose 1-phosphate <=> D-Mannose 6-phosphate | cytosol | 5.4.2.8 | B21_01943 | -
D-mannonate hydrolyase | D-Mannonate => 2-Dehydro-3-deoxy-D-gluconate + H2O | cytosol | 4.2.1.8 | B21_04153 | -
2-Oxobutanoate formate lyase | 2-Oxobutanoate + CoA => Formate + Propanoyl-CoA | cytosol | 2.3.1, 2.3.1.54 | ((B21_00913 and B21_00914) and B21_02437) or (B21_00913 and B21_00914) or (B21_00913 and B21_02932) | -
Formyl-CoA Transferase | Formyl-CoA + Oxalate <=> Formate + Oxalyl-CoA | cytosol | 2.8.3.16 | B21_02245 | -
Oxalyl-CoA decarboxylase | H+ + Oxalyl-CoA => CO2 + Formyl-CoA | cytosol | 4.1.1.8 | B21_02244 | -
Phosphoglycolate phosphatase | 2-Phosphoglycolate + H2O => Glycolate + Phosphate | cytosol | 3.1.3.18 | B21_03189 | -
Glycolate oxidase | Glycolate + Ubiquinone-8 => Glyoxylate + Ubiquinol-8 | cytosol | - | B21_02798 and B21_02796 and B21_02797 | -
Glycolate oxidase | Glycolate + Menaquinone 8 => Glyoxylate + Menaquinol 8 | cytosol | - | B21_02798 and B21_02796 and B21_02797 | -
Glycolate oxidase | 2-Demethylmenaquinone 8 + Glycolate => 2-Demethylmenaquinol 8 + Glyoxylate | cytosol | - | B21_02798 and B21_02796 and B21_02797 | -
Phytase (periplasm) | 6 H2O + myo-Inositol hexakisphosphate => myo-Inositol + 6 Phosphate | periplasm | - | B21_00990 | -
phosphopentomutase 2 (deoxyribose) | 2-Deoxy-D-ribose 1-phosphate <=> 2-Deoxy-D-ribose 5-phosphate | cytosol | 5.4.2.7 | B21_04225 | -
deoxyribose-phosphate aldolase | 2-Deoxy-D-ribose 5-phosphate => Acetaldehyde + Glyceraldehyde 3-phosphate | cytosol | 4.1.2.4 | B21_04223 | -
Phenylpropanoate Dioxygenase | H+ + NADH + O2 + Phenylpropanoate => cis-3-(3-carboxyethyl)-3,5-cyclohexadiene-1,2-diol + NAD+ | cytosol | 1.14.12.19 | B21_02394 and B21_02395 and B21_02396 and B21_02398 | -
2,3-dihydroxyphenylpropionate dehydrogenase | cis-3-(3-carboxyethyl)-3,5-cyclohexadiene-1,2-diol + NAD+ => 3-(2,3-Dihydroxyphenyl)propanoate + H+ + NADH | cytosol | 1.3.1.87 | B21_02397 | -
ribose 1-phosphokinase | ATP + alpha-D-Ribose 1-phosphate => ADP + H+ + D-Ribose 1,5-bisphosphate | cytosol | - | - | -
ribose-1,5-bisphosphokinase | ATP + D-Ribose 1,5-bisphosphate => ADP + 5-Phospho-alpha-D-ribose 1-diphosphate | cytosol | 2.7.4.23 | B21_03926 | -
ribose 5-phosphate phosphatase | H2O + alpha-D-Ribose 5-phosphate => Phosphate + D-Ribose | periplasm | - | B21_03887 | -
L-rhamnose isomerase | L-Rhamnose <=> L-Rhamnulose | cytosol | 5.3.1.14 | B21_03738 | -
rhamnulokinase | ATP + L-Rhamnulose => ADP + H+ + L-Rhamnulose 1-phosphate | cytosol | 2.7.1.5 | B21_03739 | -
L(+)-tartrate dehydratase | L-tartrate => H2O + Oxaloacetate | cytosol | 4.2.1.32 | B21_02881 and B21_02882 | -
Taurine dioxygenase | 2-Oxoglutarate + O2 + Taurine => Aminoacetaldehyde + CO2 + H+ + Sulfite + Succinate | cytosol | 1.14.11.17 | B21_00322 | -
alpha,alpha-trehalase (periplasm) | H2O + Trehalose => 2 D-Glucose | periplasm | 3.2.1.28 | B21_01182 | -
UDP-N-acetyl-D-galactosamine pyrophosphohydrolase (periplasm) | H2O + UDP-N-acetyl-D-galactosamine => N-Acetyl-D-galactosamine 1-phosphate + 2 H+ + UMP | periplasm | 3.6.1.45 | B21_00436 | -
N-acetyl-D-galactosamine 1-phosphatase (periplasm) | N-Acetyl-D-galactosamine 1-phosphate + H2O => N-Acetyl-D-galactosamine + Phosphate | periplasm | 3.1.3.10 | - | -
UDP-N-acetyl-D-glucosamine pyrophosphohydrolase (periplasm) | H2O + UDP-N-acetyl-D-glucosamine => N-Acetyl-D-glucosamine 1-phosphate + 2 H+ + UMP | periplasm | 3.6.1.45 | B21_00436 | -
N-acetyl-D-glucosamine 1-phosphatase (periplasm) | N-Acetyl-D-glucosamine 1-phosphate + H2O => N-Acetyl-D-glucosamine + Phosphate | periplasm | 3.1.3.10 | - | -
UDPgalactose pyrophosphohydrolase | H2O + UDPgalactose => alpha-D-Galactose 1-phosphate + 2 H+ + UMP | periplasm | 3.6.1.45 | B21_00436 | -
D-galactose 1-phosphatase | alpha-D-Galactose 1-phosphate + H2O => D-Galactose + Phosphate | periplasm | 3.1.3.94 | B21_01012 | -
UDPglucose pyrophosphohydrolase | H2O + UDPglucose => D-Glucose 1-phosphate + 2 H+ + UMP | periplasm | 3.6.1.45, 3.6.1.8, 3.6.1.9 | B21_00436 | -
UDP-D-glucuronate pyrophosphohydrolase (periplasm) | H2O + UDP-D-glucuronate => D-Glucuronate 1-phosphate + 2 H+ + UMP | periplasm | - | B21_00436 | -
Glucuronate 1-phosphate phosphatase (periplasm) | D-Glucuronate 1-phosphate + H2O => D-Glucuronate + Phosphate | periplasm | - | - | -
Uridine hydrolase | H2O + Uridine => D-Ribose + Uracil | cytosol | 3.2.2.3 | B21_02050 or B21_00606 or B21_00033 | -
xylose isomerase | D-Xylose <=> D-Xylulose | cytosol | 5.3.1.5 | B21_03368 | -
xylulokinase | ATP + D-Xylulose => ADP + H+ + D-Xylulose 5-phosphate | cytosol | 2.7.1.17 | B21_00064 or B21_03367 | -
D Tagatose 1 phosphate kinase | ATP + D-Tagatose-1-phosphate => ADP + H+ + D-Tagatose 1,6-biphosphate | cytosol | - | B21_01680 | -
chitobiose-6-phosphate hydrolase | chitobiose-6-phosphate + H2O => N-Acetyl-D-glucosamine 6-phosphate + N-Acetyl-D-glucosamine | cytosol | - | B21_01691 | - Closed in the default model.
2hh24dd hydratase | 2-Hydroxyhepta-2-4-dienedioate + H2O => 2,4-Dihydroxyhept-2-enedioate | cytosol | - | B21_04192 | -
2,4-dihydroxyhept-2-ene-1,7-dioic acid aldolase | 2,4-Dihydroxyhept-2-enedioate => Pyruvate + Succinic semialdehyde | cytosol | 4.1.2, 4.1.2.52 | B21_04191 and B21_02130 | -
L-fucose isomerase | D-Arabinose <=> D-Ribulose | cytosol | 5.3.1.3 | B21_02614 | -
Galactosamine-6-phosphate isomerase | N Acetyl D galactosamine 6 phosphate => D-Tagatose 6-phosphate | cytosol | - | B21_02959 | -
gamma-glutamyl-gamma aminobutyric acid dehydrogenase | gamma-glutamyl-gamma-butyraldehyde + H2O + NADP+ <=> gamma-glutamyl-gamma aminobutyric acid + 2 H+ + NADPH | cytosol | 1.2.1.- | B21_01288 | -
gamma-glutamyl-gamma-aminobutyric acid hydrolase | gamma-glutamyl-gamma aminobutyric acid + H2O => 4-Aminobutanoate + L-Glutamate | cytosol | 3.5.1.94 | B21_01286 | -
gamma glutamyl putrescine synthase | ATP + L-Glutamate + Putrescine => ADP + gamma-glutamyl-putrescine + H+ + Phosphate | cytosol | 6.3.1.11 | B21_01285 | -
gamma glutamyl putrescine oxidase | gamma-glutamyl-putrescine + H2O + O2 => gamma-glutamyl-gamma-butyraldehyde + Hydrogen peroxide + Ammonium | cytosol | - | B21_01289 | -

Subsystem: Alternate Carbon Metabolism